E_coli_HM605 (behzadk/ParaGEM): Carbohydrates and related molecules
Organism: an organism or community that the file does not name
5 reactions and 2 genes.
The model file names no subsystems; reactions are grouped by the subsystem or pathway that their identifiers have in BiGG, VMH, KEGG or MetaCyc, so a group may be only a fragment of its pathway.

- H2O + Cellobiose -> 2 D-Glucose in the extracellular space. Beta glucosidase  cellobiose (EC 3.2.1.21, 3.2.1.74), encoded by EIL79640_1.
- H2O + Alpha Methyl D glucoside -> D-Glucose + Methanol in the extracellular space. Beta glucosidase  methyl alpha D glucoside (EC 3.2.1.21), encoded by EIL79640_1.
- H2O + Beta Methylglucoside -> D-Glucose + Methanol in the extracellular space. Beta glucosidase (EC 3.2.1.21), encoded by EIL79640_1.
- ATP + D Gluconate -> 6-Phospho-D-gluconate + ADP + H+ in the cytosol. Gluconokinase (EC 2.7.1.12), no gene assigned.
- Beta D glucose 6 phosphate <-> Beta D Glucose 1 phosphate in the cytosol. B phosphoglucomutase (EC 5.4.2.6), encoded by EIL74482_1.